One subsystem of AGORA2 Salmonella enterica subsp enterica serovar Montevideo str 609460, a genome-scale metabolic model of Salmonella enterica subsp enterica serovar Montevideo str 609460, version 2.01: 9 reactions and 11 genes.

- Fe2+ + Protoporphyrin -> 2 H+ + Protoheme in the cytosol. Ferrochelatase, Cytosol, encoded by SEEM460_RS29565. MetaNetX MNXR70157.
- Farnesyl diphosphate + H2O + Protoheme -> Heme O + Diphosphate in the cytosol. Heme O synthase (EC 2.5.1.-), encoded by SEEM460_RS29810. MetaNetX MNXR83103.
- L-Glutamate 1-semialdehyde <-> 5-Amino-4-oxopentanoate in the cytosol. glutamate-1-semialdehyde aminotransferase (EC 5.4.3.8), encoded by SEEM460_RS43855. MetaNetX MNXR2422.
- 2 5-Amino-4-oxopentanoate -> 2 H2O + H+ + Porphobilinogen in the cytosol. Porphobilinogen Synthase (EC 4.2.1.24), encoded by SEEM460_RS31885. Rhea 24067; KEGG R00036; MetaNetX MNXR103095.
- H2O + 4 Porphobilinogen -> Hydroxymethylbilane + 4 Ammonium in the cytosol. Hydroxymethylbilane Synthase (EC 2.5.1.61, 4.3.1.8), encoded by SEEM460_RS30545. Rhea 13188; KEGG R00084; MetaNetX MNXR100658.
- Hydroxymethylbilane -> H2O + Uroporphyrinogen III in the cytosol. Uroporphyrinogen-Iii Synthase (EC 4.2.1.75), encoded by (SEEM460_RS30540 or WP_000025502.1) or (SEEM460_RS31895 or WP_000107081.1). KEGG R03165; MetaNetX MNXR105139.
- 4 H+ + Uroporphyrinogen III -> 4 CO2 + Coproporphyrinogen III in the cytosol. Uroporphyrinogen Decarboxylase (Uroporphyrinogen Iii) (EC 4.1.1.37), encoded by SEEM460_RS38150. KEGG R03197; MetaNetX MNXR105140.
- Coproporphyrinogen III + 2 H+ + O2 -> 2 CO2 + 2 H2O + Protoporphyrinogen IX in the cytosol. Coproporphyrinogen Oxidase (O2 Required) (EC 1.3.3.3), encoded by SEEM460_RS38285. Rhea 18260; KEGG R03220; MetaNetX MNXR96880.
- UroporphyrinogenI + 4 H+ -> 4 CO2 + Coproporphyrinogen I in the cytosol. uroporphyrinogen decarboxylase (uroporphyrinogen I) (EC 4.1.1.37), encoded by SEEM460_RS38150. MetaNetX MNXR5289.

Subsystem: Heme synthesis